One subsystem of 1263029.0 (lanl/friendlyNets), a genome-scale metabolic model of Firmicutes bacterium CAG:552: 3 reactions and 3 genes.
The model file names no subsystems; reactions are grouped by the subsystem or pathway that their identifiers have in BiGG, VMH, KEGG or MetaCyc, so a group may be only a fragment of its pathway.

1. ATP:D-fructose-6-phosphate 1-phosphotransferase, EC 2.7.1.11
   D-fructose-6-phosphate + ATP -> D-fructose-1,6-bisphosphate + ADP + H+  (cytosol)
   Genes: CDB25387.1

2. D-Fructose-1,6-bisphosphate 1-phosphohydrolase, EC 3.1.3.11
   H2O + D-fructose-1,6-bisphosphate -> Phosphate + D-fructose-6-phosphate  (cytosol)
   Genes: CDB26032.1

3. D-fructose-1,6-bisphosphate D-glyceraldehyde-3-phosphate-lyase (glycerone-phosphate-forming), EC 4.1.2.13
   D-fructose-1,6-bisphosphate <-> Glycerone-phosphate + Glyceraldehyde3-phosphate  (cytosol)
   Genes: CDB26485.1

Genes: CDB25387.1, CDB26032.1, CDB26485.1

Subsystem: Methane metabolism